YL45 (AGStecher/OMM12-Resource): alkane biosynthesis II
Organism: Turicimonas muris
33 reactions and 1 gene.

reaction | equation | compartment | EC | gene rule | PMID
Butanoate:CoA ligase (AMP-forming) | ATP + CoA + Butyrate -> PPi + H+ + AMP + Butyryl-CoA | cytosol | 6.2.1.2, 6.2.1.3 | QQQ95969_1 | -
Palmitate:CoA ligase (AMP-forming) | ATP + CoA + Palmitate -> PPi + H+ + AMP + Palmitoyl-CoA | cytosol | 6.2.1.2, 6.2.1.3 | QQQ95969_1 | -
FACOAL140(ISO) | ATP + CoA + fa1 -> PPi + AMP + fa1coa | cytosol | 6.2.1.2, 6.2.1.3 | QQQ95969_1 | -
FACOAL150(anteiso) | ATP + CoA + fa4 -> PPi + AMP + fa4coa | cytosol | 6.2.1.2, 6.2.1.3 | QQQ95969_1 | -
FACOAL150(ISO) | ATP + CoA + fa3 -> PPi + AMP + fa3coa | cytosol | 6.2.1.2, 6.2.1.3 | QQQ95969_1 | -
FACOAL160(ISO) | ATP + CoA + fa6 -> PPi + AMP + fa6coa | cytosol | 6.2.1.2, 6.2.1.3 | QQQ95969_1 | -
FACOAL170(anteiso) | ATP + CoA + fa12 -> PPi + AMP + fa12coa | cytosol | 6.2.1.2, 6.2.1.3 | QQQ95969_1 | -
FACOAL170(ISO) | ATP + CoA + fa11 -> PPi + AMP + fa11coa | cytosol | 6.2.1.2, 6.2.1.3 | QQQ95969_1 | -
acyl-coenzyme A ligase | ATP + CoA + Myristic acid -> PPi + H+ + AMP + Myristoyl-CoA | cytosol | 6.2.1.2, 6.2.1.3 | QQQ95969_1 | -
fatty-acid-CoA ligase (decanoate transport via vectoral Co-A coupling) | ATP [cytosol] + CoA [cytosol] + H+ [extracellular space] + Decanoate [extracellular space] -> PPi [cytosol] + 2 H+ [cytosol] + AMP [cytosol] + Decanoyl-CoA [cytosol] | several | 6.2.1.2, 6.2.1.3 | QQQ95969_1 | -
fatty-acid-CoA ligase (dodecanoate transport via vectoral Co-A coupling) | ATP [cytosol] + CoA [cytosol] + H+ [extracellular space] + ddca [extracellular space] -> PPi [cytosol] + 2 H+ [cytosol] + AMP [cytosol] + Lauroyl-CoA [cytosol] | several | 6.2.1.2, 6.2.1.3 | QQQ95969_1 | -
fatty-acid-CoA ligase (tetradecanoate transport via vectoral Co-A coupling) | ATP [cytosol] + CoA [cytosol] + H+ [extracellular space] + Myristic acid [extracellular space] -> PPi [cytosol] + 2 H+ [cytosol] + AMP [cytosol] + Myristoyl-CoA [cytosol] | several | 6.2.1.2, 6.2.1.3 | QQQ95969_1 | -
fatty-acid-CoA ligase (tetradecenoate transport via vectoral Co-A coupling) | ATP [cytosol] + CoA [cytosol] + H+ [extracellular space] + tetradecenoate [extracellular space] -> PPi [cytosol] + H+ [cytosol] + AMP [cytosol] + Tetradecenoyl-CoA [cytosol] | several | 6.2.1.2, 6.2.1.3 | QQQ95969_1 | -
fatty-acid-CoA ligase (hexadecanoate transport via vectoral Co-A coupling) | ATP [cytosol] + CoA [cytosol] + H+ [extracellular space] + Palmitate [extracellular space] -> PPi [cytosol] + 2 H+ [cytosol] + AMP [cytosol] + Palmitoyl-CoA [cytosol] | several | 6.2.1.2, 6.2.1.3 | QQQ95969_1 | -
fatty-acid-CoA ligase (hexadecenoate transport via vectoral Co-A coupling) | ATP [cytosol] + CoA [cytosol] + H+ [extracellular space] + hexadecenoate [extracellular space] -> PPi [cytosol] + H+ [cytosol] + AMP [cytosol] + Hexadecenoyl-CoA [cytosol] | several | 6.2.1.2, 6.2.1.3 | QQQ95969_1 | -
fatty-acid-CoA ligase (octadecanoate transport via vectoral Co-A coupling) | ATP [cytosol] + CoA [cytosol] + H+ [extracellular space] + ocdca [extracellular space] -> PPi [cytosol] + 2 H+ [cytosol] + AMP [cytosol] + strcoa [cytosol] | several | 6.2.1.2, 6.2.1.3 | QQQ95969_1 | -
fatty-acid-CoA ligase (octadecenoate transport via vectoral Co-A coupling) | ATP [cytosol] + CoA [cytosol] + H+ [extracellular space] + octadecenoate [extracellular space] -> PPi [cytosol] + H+ [cytosol] + AMP [cytosol] + Octadecenoyl-CoA [cytosol] | several | 6.2.1.2, 6.2.1.3 | QQQ95969_1 | -
fatty-acid-CoA ligase (hexanoate transport via vectoral Co-A coupling) | ATP [cytosol] + CoA [cytosol] + H+ [extracellular space] + Hexanoate [extracellular space] -> PPi [cytosol] + 2 H+ [cytosol] + AMP [cytosol] + Hexanoyl-CoA [cytosol] | several | 6.2.1.2, 6.2.1.3 | QQQ95969_1 | -
fatty-acid-CoA ligase (octanoate transport via vectoral Co-A coupling) | ATP [cytosol] + CoA [cytosol] + H+ [extracellular space] + octanoate [extracellular space] -> PPi [cytosol] + 2 H+ [cytosol] + AMP [cytosol] + Octanoyl-CoA [cytosol] | several | 6.2.1.2, 6.2.1.3 | QQQ95969_1 | -
octanoyl-CoA ligase | ATP + CoA + octanoate -> PPi + H+ + AMP + Octanoyl-CoA | cytosol | 6.2.1.2, 6.2.1.3 | QQQ95969_1 | -
fatty-acid--CoA ligase (octadecynoate) | ATP + CoA + octadecynoate -> PPi + AMP + Octadecynoyl-CoA | cytosol | 6.2.1.2, 6.2.1.3 | QQQ95969_1 | -
acyl-coenzyme A ligase | ATP + CoA + ocdca -> PPi + H+ + AMP + strcoa | cytosol | 6.2.1.2, 6.2.1.3 | QQQ95969_1 | -
acyl-coenzyme A ligase | ATP + CoA + ddca -> PPi + H+ + AMP + Lauroyl-CoA | cytosol | 6.2.1.2, 6.2.1.3 | QQQ95969_1 | -
fatty-acid--CoA ligase (decanoate), peroxisomal | ATP + CoA + Decanoate -> PPi + H+ + AMP + Decanoyl-CoA | cytosol | 6.2.1.2, 6.2.1.3 | QQQ95969_1 | -
fatty-acid--CoA ligase (Iso-C16:1) | ATP + CoA + Fatty acid (Iso-C16:1) <-> PPi + H+ + AMP + Iso-C16:1 CoA | cytosol | 6.2.1.2, 6.2.1.3 | QQQ95969_1 | -
fatty-acid--CoA ligase (anteiso-C17:1) | ATP + CoA + Fatty acid (Anteiso-C17:1) <-> PPi + H+ + AMP + Anteiso-C17:1 CoA | cytosol | 6.2.1.2, 6.2.1.3 | QQQ95969_1 | -
fatty-acid--CoA ligase (Iso-C17:1) | ATP + CoA + Fatty acid (Iso-C17:1) <-> PPi + H+ + AMP + Iso-C17:1 CoA | cytosol | 6.2.1.2, 6.2.1.3 | QQQ95969_1 | -
fatty-acid--CoA ligase (Iso-C14:0) | ATP + CoA + fa1 -> PPi + AMP + Iso-C14:0 CoA | cytosol | 6.2.1.2, 6.2.1.3 | QQQ95969_1 | -
fatty-acid--CoA ligase (anteiso-C15:0) | ATP + CoA + fa4 -> PPi + AMP + Anteiso-C15:0 CoA | cytosol | 6.2.1.2, 6.2.1.3 | QQQ95969_1 | -
fatty-acid--CoA ligase (Iso-C15:0) | ATP + CoA + fa3 -> PPi + AMP + Iso-C15:0 CoA | cytosol | 6.2.1.2, 6.2.1.3 | QQQ95969_1 | -
fatty-acid--CoA ligase (Iso-C16:0) | ATP + CoA + fa6 -> PPi + AMP + Iso-C16:0 CoA | cytosol | 6.2.1.2, 6.2.1.3 | QQQ95969_1 | -
fatty-acid--CoA ligase (Iso-C17:0) | ATP + CoA + fa11 -> PPi + AMP + Iso-C17:0 CoA | cytosol | 6.2.1.2, 6.2.1.3 | QQQ95969_1 | -
acyl coa transferase (c18:1(c9)) | ATP + CoA + Oleate -> PPi + H+ + AMP + cis-octadec-9-enoyl-coa | cytosol | 6.2.1.2, 6.2.1.3 | QQQ95969_1 | -